(5Z)-dodecenoate biosynthesis I in an organism or community that the file does not name
Subsystem of Mada85 (Talon-Jost/SynCom), a genome-scale metabolic model of an organism or community that the file does not name. It holds 57 reactions and 12 genes.

- H+ + NADH + (2E)-Dodecenoyl-[acp] => NAD + Dodecanoyl-ACP in the cytosol. Dodecanoyl-[acyl-carrier protein]:malonyl-CoA C-acyltransferase(decarboxylating, oxoacyl- and enoyl-reducing) (EC 2.3.1.86), encoded by gnl_DSMZ_unitig_0_quiver_consensus_1211454_1209952 or gnl_DSMZ_unitig_0_quiver_consensus_1603439_1601883 or gnl_DSMZ_unitig_0_quiver_consensus_1694749_1694015 or gnl_DSMZ_unitig_0_quiver_consensus_230616_232151 or gnl_DSMZ_unitig_0_quiver_consensus_2468407_2469864 or gnl_DSMZ_unitig_0_quiver_consensus_3286444_3284924 or gnl_DSMZ_unitig_0_quiver_consensus_3290006_3288423 or gnl_DSMZ_unitig_0_quiver_consensus_516676_518130 or gnl_DSMZ_unitig_0_quiver_consensus_912853_911351.
- H+ + Dodecanoyl-ACP + Malonyl-acyl-carrierprotein- => CO2 + 3-oxotetradecanoyl-acp + ACP in the cytosol. dodecanoyl-[acyl-carrier-protein]:malonyl-[acyl-carrier-protein] C-acyltransferase (decarboxylating) (EC 2.3.1.86), encoded by gnl_DSMZ_unitig_0_quiver_consensus_1211454_1209952 or gnl_DSMZ_unitig_0_quiver_consensus_1603439_1601883 or gnl_DSMZ_unitig_0_quiver_consensus_1950703_1951665 or gnl_DSMZ_unitig_0_quiver_consensus_1952090_1953304 or gnl_DSMZ_unitig_0_quiver_consensus_230616_232151 or gnl_DSMZ_unitig_0_quiver_consensus_2468407_2469864 or gnl_DSMZ_unitig_0_quiver_consensus_3286444_3284924 or gnl_DSMZ_unitig_0_quiver_consensus_3290006_3288423 or gnl_DSMZ_unitig_0_quiver_consensus_516676_518130 or gnl_DSMZ_unitig_0_quiver_consensus_912853_911351.
- NADP + HMA <=> H+ + NADPH + 3-oxotetradecanoyl-acp in the cytosol. (3R)-3-Hydroxytetradecanoyl-[acyl-carrier-protein]:NADP+ oxidoreductase (EC 2.3.1.86), encoded by gnl_DSMZ_unitig_0_quiver_consensus_1211454_1209952 or gnl_DSMZ_unitig_0_quiver_consensus_1603439_1601883 or gnl_DSMZ_unitig_0_quiver_consensus_230616_232151 or gnl_DSMZ_unitig_0_quiver_consensus_2468407_2469864 or gnl_DSMZ_unitig_0_quiver_consensus_3286444_3284924 or gnl_DSMZ_unitig_0_quiver_consensus_3290006_3288423 or gnl_DSMZ_unitig_0_quiver_consensus_511825_511067 or gnl_DSMZ_unitig_0_quiver_consensus_516676_518130 or gnl_DSMZ_unitig_0_quiver_consensus_912853_911351.
- (R)-3-Hydroxybutanoyl-[acyl-carrier protein] => H2O + But-2-enoyl-[acyl-carrier protein] in the cytosol. (3R)-3-Hydroxybutanoyl-[acyl-carrier-protein] hydro-lyase (EC 4.2.1.59, 4.2.1.58, 4.2.1.60, 4.2.1.61), no gene assigned.
- H+ + NADH + But-2-enoyl-[acyl-carrier protein] => NAD + Butyryl-ACP in the cytosol. Butyryl-[acyl-carrier protein]:malonyl-CoA C-acyltransferase(decarboxylating, oxoacyl- and enoyl-reducing) (EC 2.3.1.86), encoded by gnl_DSMZ_unitig_0_quiver_consensus_1211454_1209952 or gnl_DSMZ_unitig_0_quiver_consensus_1603439_1601883 or gnl_DSMZ_unitig_0_quiver_consensus_1694749_1694015 or gnl_DSMZ_unitig_0_quiver_consensus_230616_232151 or gnl_DSMZ_unitig_0_quiver_consensus_2468407_2469864 or gnl_DSMZ_unitig_0_quiver_consensus_3286444_3284924 or gnl_DSMZ_unitig_0_quiver_consensus_3290006_3288423 or gnl_DSMZ_unitig_0_quiver_consensus_516676_518130 or gnl_DSMZ_unitig_0_quiver_consensus_912853_911351.
- H+ + Butyryl-ACP + Malonyl-acyl-carrierprotein- => CO2 + 3-Oxohexanoyl-[acp] + ACP in the cytosol. butyryl-[acyl-carrier protein]:malonyl-[acyl-carrier-protein] C-acyltransferase (decarboxylating) (EC 2.3.1.86), encoded by gnl_DSMZ_unitig_0_quiver_consensus_1211454_1209952 or gnl_DSMZ_unitig_0_quiver_consensus_1603439_1601883 or gnl_DSMZ_unitig_0_quiver_consensus_1950703_1951665 or gnl_DSMZ_unitig_0_quiver_consensus_1952090_1953304 or gnl_DSMZ_unitig_0_quiver_consensus_230616_232151 or gnl_DSMZ_unitig_0_quiver_consensus_2468407_2469864 or gnl_DSMZ_unitig_0_quiver_consensus_3286444_3284924 or gnl_DSMZ_unitig_0_quiver_consensus_3290006_3288423 or gnl_DSMZ_unitig_0_quiver_consensus_516676_518130 or gnl_DSMZ_unitig_0_quiver_consensus_912853_911351.
- NADP + D-3-Hydroxyhexanoyl-[acp] <=> H+ + NADPH + 3-Oxohexanoyl-[acp] in the cytosol. (3R)-3-Hydroxyhexanoyl-[acyl-carrier-protein]:NADP+ oxidoreductase (EC 2.3.1.86), encoded by gnl_DSMZ_unitig_0_quiver_consensus_1211454_1209952 or gnl_DSMZ_unitig_0_quiver_consensus_1603439_1601883 or gnl_DSMZ_unitig_0_quiver_consensus_230616_232151 or gnl_DSMZ_unitig_0_quiver_consensus_2468407_2469864 or gnl_DSMZ_unitig_0_quiver_consensus_3286444_3284924 or gnl_DSMZ_unitig_0_quiver_consensus_3290006_3288423 or gnl_DSMZ_unitig_0_quiver_consensus_511825_511067 or gnl_DSMZ_unitig_0_quiver_consensus_516676_518130 or gnl_DSMZ_unitig_0_quiver_consensus_912853_911351.
- (R)-3-Hydroxyacyl-[acyl-carrier protein] <=> H2O + But-2-enoyl-[acyl-carrier protein] in the cytosol. 3-hydroxyacyl-[acyl-carrier-protein] dehydratase (n-C4:0) (EC 4.2.1.59, 4.2.1.58, 4.2.1.60, 4.2.1.61), no gene assigned.
- D-3-Hydroxyhexanoyl-[acp] <=> H2O + (2E)-Hexenoyl-[acp] in the cytosol. (3R)-3-Hydroxybutanoyl-[acyl-carrier-protein] hydro-lyase (EC 2.3.1.86), encoded by gnl_DSMZ_unitig_0_quiver_consensus_1211454_1209952 or gnl_DSMZ_unitig_0_quiver_consensus_1603439_1601883 or gnl_DSMZ_unitig_0_quiver_consensus_230616_232151 or gnl_DSMZ_unitig_0_quiver_consensus_2468407_2469864 or gnl_DSMZ_unitig_0_quiver_consensus_3286444_3284924 or gnl_DSMZ_unitig_0_quiver_consensus_3290006_3288423 or gnl_DSMZ_unitig_0_quiver_consensus_516676_518130 or gnl_DSMZ_unitig_0_quiver_consensus_912853_911351.
- H+ + NADH + (2E)-Hexenoyl-[acp] => NAD + Hexanoyl-ACP in the cytosol. Hexanoyl-[acyl-carrier protein]:malonyl-CoA C-acyltransferase(decarboxylating, oxoacyl- and enoyl-reducing) (EC 2.3.1.86), encoded by gnl_DSMZ_unitig_0_quiver_consensus_1211454_1209952 or gnl_DSMZ_unitig_0_quiver_consensus_1603439_1601883 or gnl_DSMZ_unitig_0_quiver_consensus_1694749_1694015 or gnl_DSMZ_unitig_0_quiver_consensus_230616_232151 or gnl_DSMZ_unitig_0_quiver_consensus_2468407_2469864 or gnl_DSMZ_unitig_0_quiver_consensus_3286444_3284924 or gnl_DSMZ_unitig_0_quiver_consensus_3290006_3288423 or gnl_DSMZ_unitig_0_quiver_consensus_516676_518130 or gnl_DSMZ_unitig_0_quiver_consensus_912853_911351.
- H+ + Hexanoyl-ACP + Malonyl-acyl-carrierprotein- => CO2 + 3-oxooctanoyl-acp + ACP in the cytosol. hexanoyl-[acyl-carrier protein]:malonyl-[acyl-carrier-protein] C-acyltransferase (decarboxylating) (EC 2.3.1.86), encoded by gnl_DSMZ_unitig_0_quiver_consensus_1211454_1209952 or gnl_DSMZ_unitig_0_quiver_consensus_1603439_1601883 or gnl_DSMZ_unitig_0_quiver_consensus_1950703_1951665 or gnl_DSMZ_unitig_0_quiver_consensus_1952090_1953304 or gnl_DSMZ_unitig_0_quiver_consensus_230616_232151 or gnl_DSMZ_unitig_0_quiver_consensus_2468407_2469864 or gnl_DSMZ_unitig_0_quiver_consensus_3286444_3284924 or gnl_DSMZ_unitig_0_quiver_consensus_3290006_3288423 or gnl_DSMZ_unitig_0_quiver_consensus_516676_518130 or gnl_DSMZ_unitig_0_quiver_consensus_912853_911351.
- NADP + (R)-3-Hydroxyoctanoyl-[acyl-carrier protein] <=> H+ + NADPH + 3-oxooctanoyl-acp in the cytosol. (3R)-3-Hydroxyoctanoyl-[acyl-carrier-protein]:NADP+ oxidoreductase (EC 2.3.1.86), encoded by gnl_DSMZ_unitig_0_quiver_consensus_1211454_1209952 or gnl_DSMZ_unitig_0_quiver_consensus_1603439_1601883 or gnl_DSMZ_unitig_0_quiver_consensus_230616_232151 or gnl_DSMZ_unitig_0_quiver_consensus_2468407_2469864 or gnl_DSMZ_unitig_0_quiver_consensus_3286444_3284924 or gnl_DSMZ_unitig_0_quiver_consensus_3290006_3288423 or gnl_DSMZ_unitig_0_quiver_consensus_511825_511067 or gnl_DSMZ_unitig_0_quiver_consensus_516676_518130 or gnl_DSMZ_unitig_0_quiver_consensus_912853_911351.
- R-3-hydroxypalmitoyl-acyl-carrierprotein- <=> H2O + (2E)-Hexadecenoyl-[acp] in the cytosol. (3R)-3-Hydroxypalmitoyl-[acyl-carrier-protein] hydro-lyase (EC 2.3.1.86), encoded by gnl_DSMZ_unitig_0_quiver_consensus_1211454_1209952 or gnl_DSMZ_unitig_0_quiver_consensus_1603439_1601883 or gnl_DSMZ_unitig_0_quiver_consensus_230616_232151 or gnl_DSMZ_unitig_0_quiver_consensus_2468407_2469864 or gnl_DSMZ_unitig_0_quiver_consensus_3286444_3284924 or gnl_DSMZ_unitig_0_quiver_consensus_3290006_3288423 or gnl_DSMZ_unitig_0_quiver_consensus_516676_518130 or gnl_DSMZ_unitig_0_quiver_consensus_912853_911351.
- H+ + NADH + (2E)-Hexadecenoyl-[acp] => NAD + hexadecanoyl-acp in the cytosol. Hexadecanoyl-[acyl-carrier protein]:malonyl-CoA C-acyltransferase(decarboxylating, oxoacyl- and enoyl-reducing) (EC 2.3.1.86), encoded by gnl_DSMZ_unitig_0_quiver_consensus_1211454_1209952 or gnl_DSMZ_unitig_0_quiver_consensus_1603439_1601883 or gnl_DSMZ_unitig_0_quiver_consensus_1694749_1694015 or gnl_DSMZ_unitig_0_quiver_consensus_230616_232151 or gnl_DSMZ_unitig_0_quiver_consensus_2468407_2469864 or gnl_DSMZ_unitig_0_quiver_consensus_3286444_3284924 or gnl_DSMZ_unitig_0_quiver_consensus_3290006_3288423 or gnl_DSMZ_unitig_0_quiver_consensus_516676_518130 or gnl_DSMZ_unitig_0_quiver_consensus_912853_911351.
- H+ + NADH + (2E)-Hexadecenoyl-[acp] => NAD + Palmitoyl-ACP in the cytosol. trans hexadecenoyl-[acp] reductase (EC 1.3.1.9), encoded by gnl_DSMZ_unitig_0_quiver_consensus_1694749_1694015.
- H+ + Malonyl-acyl-carrierprotein- + Palmitoyl-ACP => CO2 + ACP + 3-Oxooctadecanoyl-[acyl-carrier protein] in the cytosol. 3-oxoacyl-[acyl-carrier-protein] synthase (n-C18:0) (EC 2.3.1.179, 2.3.1.41), encoded by gnl_DSMZ_unitig_0_quiver_consensus_1952090_1953304.
- H+ + NADPH + 3-Oxooctadecanoyl-[acyl-carrier protein] <=> NADP + R-3-Hydroxyoctadecanoyl-acyl-carrierprotein- in the cytosol. 3-oxoacyl-[acyl-carrier-protein] reductase (n-C18:0) (EC 1.1.1.100), encoded by gnl_DSMZ_unitig_0_quiver_consensus_511825_511067.
- R-3-Hydroxyoctadecanoyl-acyl-carrierprotein- => H2O + trans-octadec-2-enoyl-[acyl-carrier protein] in the cytosol. 3-hydroxyacyl-[acyl-carrier-protein] dehydratase (n-C18:0) (EC 4.2.1.59, 4.2.1.58, 4.2.1.60, 4.2.1.61), no gene assigned.
- (R)-3-Hydroxyoctanoyl-[acyl-carrier protein] => H2O + (2E)-Octenoyl-[acp] in the cytosol. (3R)-3-Hydroxybutanoyl-[acyl-carrier-protein] hydro-lyase (EC 2.3.1.86), encoded by gnl_DSMZ_unitig_0_quiver_consensus_1211454_1209952 or gnl_DSMZ_unitig_0_quiver_consensus_1603439_1601883 or gnl_DSMZ_unitig_0_quiver_consensus_230616_232151 or gnl_DSMZ_unitig_0_quiver_consensus_2468407_2469864 or gnl_DSMZ_unitig_0_quiver_consensus_3286444_3284924 or gnl_DSMZ_unitig_0_quiver_consensus_3290006_3288423 or gnl_DSMZ_unitig_0_quiver_consensus_516676_518130 or gnl_DSMZ_unitig_0_quiver_consensus_912853_911351.
- H+ + NADH + (2E)-Octenoyl-[acp] => NAD + Octanoyl-ACP in the cytosol. Octanoyl-[acyl-carrier protein]:malonyl-CoA C-acyltransferase(decarboxylating, oxoacyl- and enoyl-reducing) (EC 2.3.1.86), encoded by gnl_DSMZ_unitig_0_quiver_consensus_1211454_1209952 or gnl_DSMZ_unitig_0_quiver_consensus_1603439_1601883 or gnl_DSMZ_unitig_0_quiver_consensus_1694749_1694015 or gnl_DSMZ_unitig_0_quiver_consensus_230616_232151 or gnl_DSMZ_unitig_0_quiver_consensus_2468407_2469864 or gnl_DSMZ_unitig_0_quiver_consensus_3286444_3284924 or gnl_DSMZ_unitig_0_quiver_consensus_3290006_3288423 or gnl_DSMZ_unitig_0_quiver_consensus_516676_518130 or gnl_DSMZ_unitig_0_quiver_consensus_912853_911351.
- H+ + Octanoyl-ACP + Malonyl-acyl-carrierprotein- => CO2 + 3-oxodecanoyl-acp + ACP in the cytosol. Octanoyl-[acyl-carrier protein]:malonyl-[acyl-carrier-protein] C-acyltransferase (decarboxylating) (EC 2.3.1.86), encoded by gnl_DSMZ_unitig_0_quiver_consensus_1211454_1209952 or gnl_DSMZ_unitig_0_quiver_consensus_1603439_1601883 or gnl_DSMZ_unitig_0_quiver_consensus_1950703_1951665 or gnl_DSMZ_unitig_0_quiver_consensus_1952090_1953304 or gnl_DSMZ_unitig_0_quiver_consensus_230616_232151 or gnl_DSMZ_unitig_0_quiver_consensus_2468407_2469864 or gnl_DSMZ_unitig_0_quiver_consensus_3286444_3284924 or gnl_DSMZ_unitig_0_quiver_consensus_3290006_3288423 or gnl_DSMZ_unitig_0_quiver_consensus_516676_518130 or gnl_DSMZ_unitig_0_quiver_consensus_912853_911351.
- H+ + NADPH + 3-oxodecanoyl-acp => NADP + (R)-3-Hydroxydecanoyl-[acyl-carrier protein] in the cytosol. (3R)-3-Hydroxydecanoyl-[acyl-carrier-protein]:NADP+ oxidoreductase (EC 2.3.1.86), encoded by gnl_DSMZ_unitig_0_quiver_consensus_1211454_1209952 or gnl_DSMZ_unitig_0_quiver_consensus_1603439_1601883 or gnl_DSMZ_unitig_0_quiver_consensus_230616_232151 or gnl_DSMZ_unitig_0_quiver_consensus_2468407_2469864 or gnl_DSMZ_unitig_0_quiver_consensus_3286444_3284924 or gnl_DSMZ_unitig_0_quiver_consensus_3290006_3288423 or gnl_DSMZ_unitig_0_quiver_consensus_511825_511067 or gnl_DSMZ_unitig_0_quiver_consensus_516676_518130 or gnl_DSMZ_unitig_0_quiver_consensus_912853_911351.
- (R)-3-Hydroxydecanoyl-[acyl-carrier protein] <=> H2O + (2E)-Decenoyl-[acp] in the cytosol. (3R)-3-Hydroxybutanoyl-[acyl-carrier-protein] hydro-lyase (EC 2.3.1.86), encoded by gnl_DSMZ_unitig_0_quiver_consensus_1211454_1209952 or gnl_DSMZ_unitig_0_quiver_consensus_1603439_1601883 or gnl_DSMZ_unitig_0_quiver_consensus_230616_232151 or gnl_DSMZ_unitig_0_quiver_consensus_2468407_2469864 or gnl_DSMZ_unitig_0_quiver_consensus_3286444_3284924 or gnl_DSMZ_unitig_0_quiver_consensus_3290006_3288423 or gnl_DSMZ_unitig_0_quiver_consensus_516676_518130 or gnl_DSMZ_unitig_0_quiver_consensus_912853_911351.
- H+ + NADH + (2E)-Decenoyl-[acp] => NAD + Decanoyl-ACP in the cytosol. Decanoyl-[acyl-carrier protein]:malonyl-CoA C-acyltransferase(decarboxylating, oxoacyl- and enoyl-reducing) (EC 2.3.1.86), encoded by gnl_DSMZ_unitig_0_quiver_consensus_1211454_1209952 or gnl_DSMZ_unitig_0_quiver_consensus_1603439_1601883 or gnl_DSMZ_unitig_0_quiver_consensus_1694749_1694015 or gnl_DSMZ_unitig_0_quiver_consensus_230616_232151 or gnl_DSMZ_unitig_0_quiver_consensus_2468407_2469864 or gnl_DSMZ_unitig_0_quiver_consensus_3286444_3284924 or gnl_DSMZ_unitig_0_quiver_consensus_3290006_3288423 or gnl_DSMZ_unitig_0_quiver_consensus_516676_518130 or gnl_DSMZ_unitig_0_quiver_consensus_912853_911351.
- H+ + Decanoyl-ACP + Malonyl-acyl-carrierprotein- => CO2 + 3-oxododecanoyl-acp + ACP in the cytosol. Decanoyl-[acyl-carrier protein]:malonyl-[acyl-carrier-protein] C-acyltransferase (decarboxylating) (EC 2.3.1.86), encoded by gnl_DSMZ_unitig_0_quiver_consensus_1211454_1209952 or gnl_DSMZ_unitig_0_quiver_consensus_1603439_1601883 or gnl_DSMZ_unitig_0_quiver_consensus_1950703_1951665 or gnl_DSMZ_unitig_0_quiver_consensus_1952090_1953304 or gnl_DSMZ_unitig_0_quiver_consensus_230616_232151 or gnl_DSMZ_unitig_0_quiver_consensus_2468407_2469864 or gnl_DSMZ_unitig_0_quiver_consensus_3286444_3284924 or gnl_DSMZ_unitig_0_quiver_consensus_3290006_3288423 or gnl_DSMZ_unitig_0_quiver_consensus_516676_518130 or gnl_DSMZ_unitig_0_quiver_consensus_912853_911351.
- NADP + D-3-Hydroxydodecanoyl-[acp] <=> H+ + NADPH + 3-oxododecanoyl-acp in the cytosol. (3R)-3-Hydroxydodecanoyl-[acyl-carrier-protein]:NADP+ oxidoreductase (EC 2.3.1.86), encoded by gnl_DSMZ_unitig_0_quiver_consensus_1211454_1209952 or gnl_DSMZ_unitig_0_quiver_consensus_1603439_1601883 or gnl_DSMZ_unitig_0_quiver_consensus_230616_232151 or gnl_DSMZ_unitig_0_quiver_consensus_2468407_2469864 or gnl_DSMZ_unitig_0_quiver_consensus_3286444_3284924 or gnl_DSMZ_unitig_0_quiver_consensus_3290006_3288423 or gnl_DSMZ_unitig_0_quiver_consensus_511825_511067 or gnl_DSMZ_unitig_0_quiver_consensus_516676_518130 or gnl_DSMZ_unitig_0_quiver_consensus_912853_911351.
- HMA <=> H2O + (2E)-Tetradecenoyl-[acp] in the cytosol. (3R)-3-Hydroxypalmitoyl-[acyl-carrier-protein] hydro-lyase (EC 2.3.1.86), encoded by gnl_DSMZ_unitig_0_quiver_consensus_1211454_1209952 or gnl_DSMZ_unitig_0_quiver_consensus_1603439_1601883 or gnl_DSMZ_unitig_0_quiver_consensus_230616_232151 or gnl_DSMZ_unitig_0_quiver_consensus_2468407_2469864 or gnl_DSMZ_unitig_0_quiver_consensus_3286444_3284924 or gnl_DSMZ_unitig_0_quiver_consensus_3290006_3288423 or gnl_DSMZ_unitig_0_quiver_consensus_516676_518130 or gnl_DSMZ_unitig_0_quiver_consensus_912853_911351.
- H+ + NADH + (2E)-Tetradecenoyl-[acp] => NAD + Myristoyl-ACP in the cytosol. Tetradecanoyl-[acyl-carrier protein]:malonyl-CoA C-acyltransferase(decarboxylating, oxoacyl- and enoyl-reducing) (EC 2.3.1.86), encoded by gnl_DSMZ_unitig_0_quiver_consensus_1211454_1209952 or gnl_DSMZ_unitig_0_quiver_consensus_1603439_1601883 or gnl_DSMZ_unitig_0_quiver_consensus_1694749_1694015 or gnl_DSMZ_unitig_0_quiver_consensus_230616_232151 or gnl_DSMZ_unitig_0_quiver_consensus_2468407_2469864 or gnl_DSMZ_unitig_0_quiver_consensus_3286444_3284924 or gnl_DSMZ_unitig_0_quiver_consensus_3290006_3288423 or gnl_DSMZ_unitig_0_quiver_consensus_516676_518130 or gnl_DSMZ_unitig_0_quiver_consensus_912853_911351.
- H+ + Myristoyl-ACP + Malonyl-acyl-carrierprotein- => CO2 + 3-oxohexadecanoyl-acp + ACP in the cytosol. Tetradecanoyl-[acyl-carrier protein]:malonyl-[acyl-carrier-protein] C-acyltransferase (decarboxylating) (EC 2.3.1.86), encoded by gnl_DSMZ_unitig_0_quiver_consensus_1211454_1209952 or gnl_DSMZ_unitig_0_quiver_consensus_1603439_1601883 or gnl_DSMZ_unitig_0_quiver_consensus_1950703_1951665 or gnl_DSMZ_unitig_0_quiver_consensus_1952090_1953304 or gnl_DSMZ_unitig_0_quiver_consensus_230616_232151 or gnl_DSMZ_unitig_0_quiver_consensus_2468407_2469864 or gnl_DSMZ_unitig_0_quiver_consensus_3286444_3284924 or gnl_DSMZ_unitig_0_quiver_consensus_3290006_3288423 or gnl_DSMZ_unitig_0_quiver_consensus_516676_518130 or gnl_DSMZ_unitig_0_quiver_consensus_912853_911351.
- NADP + R-3-hydroxypalmitoyl-acyl-carrierprotein- <=> H+ + NADPH + 3-oxohexadecanoyl-acp in the cytosol. (3R)-3-Hydroxypalmitoyl-[acyl-carrier-protein]:NADP+ oxidoreductase (EC 2.3.1.86), encoded by gnl_DSMZ_unitig_0_quiver_consensus_1211454_1209952 or gnl_DSMZ_unitig_0_quiver_consensus_1603439_1601883 or gnl_DSMZ_unitig_0_quiver_consensus_230616_232151 or gnl_DSMZ_unitig_0_quiver_consensus_2468407_2469864 or gnl_DSMZ_unitig_0_quiver_consensus_3286444_3284924 or gnl_DSMZ_unitig_0_quiver_consensus_3290006_3288423 or gnl_DSMZ_unitig_0_quiver_consensus_511825_511067 or gnl_DSMZ_unitig_0_quiver_consensus_516676_518130 or gnl_DSMZ_unitig_0_quiver_consensus_912853_911351.
- NADP + (R)-3-Hydroxybutanoyl-[acyl-carrier protein] <=> H+ + NADPH + Acetoacetyl-ACP in the cytosol. (3R)-3-Hydroxybutanoyl-[acyl-carrier protein]:NADP+ oxidoreductase (EC 2.3.1.86), encoded by gnl_DSMZ_unitig_0_quiver_consensus_1211454_1209952 or gnl_DSMZ_unitig_0_quiver_consensus_1603439_1601883 or gnl_DSMZ_unitig_0_quiver_consensus_230616_232151 or gnl_DSMZ_unitig_0_quiver_consensus_2468407_2469864 or gnl_DSMZ_unitig_0_quiver_consensus_3286444_3284924 or gnl_DSMZ_unitig_0_quiver_consensus_3290006_3288423 or gnl_DSMZ_unitig_0_quiver_consensus_511825_511067 or gnl_DSMZ_unitig_0_quiver_consensus_516676_518130 or gnl_DSMZ_unitig_0_quiver_consensus_912853_911351.
- H+ + NADH + trans-2,3-Dehydroacyl-[acyl-carrier protein] => NAD + Acyl-[acyl-carrier protein] in the cytosol. acyl-[acyl-carrier-protein]:NAD+ oxidoreductase (EC 1.3.1.9), encoded by gnl_DSMZ_unitig_0_quiver_consensus_1694749_1694015.
- R-3-hydroxypalmitoyl-acyl-carrierprotein- <=> H2O + 2-Hexadecenoyl-[acyl-carrier protein] in the cytosol. (3R)-3-Hydroxypalmitoyl-[acyl-carrier protein] hydro-lyase (EC 4.2.1.59, 4.2.1.58, 4.2.1.60, 4.2.1.61), no gene assigned.
- H+ + NADH + (2E)-Octadecenoyl-[acp] => NAD + Stearoyl-[acyl-carrier protein] in the cytosol. rxn07579 (EC 1.3.1.9), encoded by gnl_DSMZ_unitig_0_quiver_consensus_1694749_1694015.
- H+ + Malonyl-acyl-carrierprotein- + cis-dec-3-enoyl-[acyl-carrier protein] => CO2 + ACP + 3-oxo-cis-dodec-5-enoyl-[acyl-carrier protein] in the cytosol. 3-oxoacyl-[acyl-carrier-protein] synthase (n-C12:1) (EC 2.3.1.179, 2.3.1.41), encoded by gnl_DSMZ_unitig_0_quiver_consensus_1952090_1953304.
- H+ + NADPH + 3-oxo-cis-dodec-5-enoyl-[acyl-carrier protein] <=> NADP + (R)-3-hydroxy-cis-dodec-5-enoyl-[acyl-carrier protein] in the cytosol. 3-oxoacyl-[acyl-carrier-protein] reductase (n-C12:1) (EC 1.1.1.100), encoded by gnl_DSMZ_unitig_0_quiver_consensus_511825_511067.
- (R)-3-hydroxy-cis-dodec-5-enoyl-[acyl-carrier protein] => H2O + trans-3-cis-5-dodecenoyl-[acyl-carrier protein] in the cytosol. 3-hydroxyacyl-[acyl-carrier-protein] dehydratase (n-C12:1) (EC 4.2.1.59, 4.2.1.58, 4.2.1.60, 4.2.1.61), no gene assigned.
- H+ + NADH + trans-3-cis-5-dodecenoyl-[acyl-carrier protein] <=> NAD + cis-dodec-5-enoyl-[acyl-carrier protein] in the cytosol. enoyl-[acyl-carrier-protein] reductase (NADH) (n-C12:1) (EC 1.3.1.9), encoded by gnl_DSMZ_unitig_0_quiver_consensus_1694749_1694015.
- H+ + Malonyl-acyl-carrierprotein- + cis-dodec-5-enoyl-[acyl-carrier protein] => CO2 + ACP + 3-oxo-cis-myristol-7-eoyl-[acyl-carrier protein] in the cytosol. 3-oxoacyl-[acyl-carrier-protein] synthase (n-C14:1) (EC 2.3.1.179, 2.3.1.41), encoded by gnl_DSMZ_unitig_0_quiver_consensus_1952090_1953304.
- H+ + NADPH + 3-oxo-cis-myristol-7-eoyl-[acyl-carrier protein] <=> NADP + (R)-3-hydroxy-cis-myristol-7-eoyl-[acyl-carrier protein] in the cytosol. 3-oxoacyl-[acyl-carrier-protein] reductase (n-C14:1) (EC 1.1.1.100), encoded by gnl_DSMZ_unitig_0_quiver_consensus_511825_511067.
- (R)-3-hydroxy-cis-myristol-7-eoyl-[acyl-carrier protein] => H2O + trans-3-cis-7-myristoleoyl-[acyl-carrier protein] in the cytosol. 3-hydroxyacyl-[acyl-carrier-protein] dehydratase (n-C14:1) (EC 4.2.1.59, 4.2.1.58, 4.2.1.60, 4.2.1.61), no gene assigned.
- H+ + NADH + trans-3-cis-7-myristoleoyl-[acyl-carrier protein] <=> NAD + Tetradecenoyl-ACP in the cytosol. enoyl-[acyl-carrier-protein] reductase (NADH) (n-C14:1) (EC 1.3.1.9), encoded by gnl_DSMZ_unitig_0_quiver_consensus_1694749_1694015.
- H+ + Malonyl-acyl-carrierprotein- + Tetradecenoyl-ACP => CO2 + ACP + 3-oxo-cis-palm-9-eoyl-[acyl-carrier protein] in the cytosol. 3-oxoacyl-[acyl-carrier-protein] synthase (n-C16:1) (EC 2.3.1.179, 2.3.1.41), encoded by gnl_DSMZ_unitig_0_quiver_consensus_1952090_1953304.
- H+ + NADPH + 3-oxo-cis-palm-9-eoyl-[acyl-carrier protein] <=> NADP + (R)-3-hydroxy-cis-palm-9-eoyl-[acyl-carrier protein] in the cytosol. 3-oxoacyl-[acyl-carrier-protein] reductase (n-C16:1) (EC 1.1.1.100), encoded by gnl_DSMZ_unitig_0_quiver_consensus_511825_511067.
- (R)-3-hydroxy-cis-palm-9-eoyl-[acyl-carrier protein] => H2O + trans-3-cis-9-palmitoleoyl-[acyl-carrier protein] in the cytosol. 3-hydroxyacyl-[acyl-carrier-protein] dehydratase (n-C16:1) (EC 4.2.1.59, 4.2.1.58, 4.2.1.60, 4.2.1.61), no gene assigned.
- H+ + NADH + trans-3-cis-9-palmitoleoyl-[acyl-carrier protein] <=> NAD + Hexadecenoyl-ACP in the cytosol. enoyl-[acyl-carrier-protein] reductase (NADH) (n-C16:1) (EC 1.3.1.9), encoded by gnl_DSMZ_unitig_0_quiver_consensus_1694749_1694015.
- H+ + Malonyl-acyl-carrierprotein- + Hexadecenoyl-ACP => CO2 + ACP + 3-oxo-cis-vacc-11-enoyl-[acyl-carrier protein] in the cytosol. 3-oxoacyl-[acyl-carrier-protein] synthase (n-C18:1) (EC 2.3.1.179, 2.3.1.41), encoded by gnl_DSMZ_unitig_0_quiver_consensus_1952090_1953304.
- H+ + NADPH + 3-oxo-cis-vacc-11-enoyl-[acyl-carrier protein] <=> NADP + (R)-3-hydroxy-cis-vacc-11-enoyl-[acyl-carrier protein] in the cytosol. 3-oxoacyl-[acyl-carrier-protein] reductase (n-C18:1) (EC 1.1.1.100), encoded by gnl_DSMZ_unitig_0_quiver_consensus_511825_511067.
- (R)-3-hydroxy-cis-vacc-11-enoyl-[acyl-carrier protein] => H2O + trans-3-cis-11-vacceoyl-[acyl-carrier protein] in the cytosol. 3-hydroxyacyl-[acyl-carrier-protein] dehydratase (n-C18:1) (EC 4.2.1.59, 4.2.1.58, 4.2.1.60, 4.2.1.61), no gene assigned.
- H+ + NADH + trans-3-cis-11-vacceoyl-[acyl-carrier protein] <=> NAD + Octadecenoyl-ACP in the cytosol. enoyl-[acyl-carrier-protein] reductase (NADH) (n-C18:1) (EC 1.3.1.9), encoded by gnl_DSMZ_unitig_0_quiver_consensus_1694749_1694015.
- 12 H+ + 8 NADPH + 4 Malonyl-acyl-carrierprotein- + Iso-C6:0 ACP => 4 H2O + 4 CO2 + 8 NADP + 4 ACP + Iso-C14:0 ACP in the cytosol. b-ketoacyl synthetase (Iso-C14:0) (EC 2.3.1.179, 2.3.1.41), encoded by gnl_DSMZ_unitig_0_quiver_consensus_1952090_1953304.
- 12 H+ + 8 NADPH + 4 Malonyl-acyl-carrierprotein- + Iso-C7:0 ACP => 4 H2O + 4 CO2 + 8 NADP + 4 ACP + iso-C15:0 ACP in the cytosol. b-ketoacyl synthetase (Iso-C15:0) (EC 2.3.1.179, 2.3.1.41), encoded by gnl_DSMZ_unitig_0_quiver_consensus_1952090_1953304.
- 15 H+ + 10 NADPH + 5 Malonyl-acyl-carrierprotein- + Fatty Acid (n-C5:0 ACP) => 5 H2O + 5 CO2 + 10 NADP + 5 ACP + pentadecanoyl-ACP (n-C15:0ACP) in the cytosol. b-ketoacyl synthetase (C15:0) (EC 2.3.1.179, 2.3.1.41), encoded by gnl_DSMZ_unitig_0_quiver_consensus_1952090_1953304.
- 15 H+ + 10 NADPH + 5 Malonyl-acyl-carrierprotein- + Iso-C6:0 ACP => 5 H2O + 5 CO2 + 10 NADP + 5 ACP + Iso-C16:0 ACP in the cytosol. b-ketoacyl synthetase (Iso-C16:0) (EC 2.3.1.179, 2.3.1.41), encoded by gnl_DSMZ_unitig_0_quiver_consensus_1952090_1953304.
- 18 H+ + 12 NADPH + 6 Malonyl-acyl-carrierprotein- + Fatty Acid (n-C5:0 ACP) => 6 H2O + 6 CO2 + 12 NADP + 6 ACP + heptadecanoyl-ACP (n-C17:0ACP) in the cytosol. b-ketoacyl synthetase (C17:0) (EC 2.3.1.179, 2.3.1.41), encoded by gnl_DSMZ_unitig_0_quiver_consensus_1952090_1953304.
- H+ + Malonyl-acyl-carrierprotein- => CO2 + Acetyl-ACP in the cytosol. MALONYL-ACPDECARBOX-RXN (EC 2.3.1.179, 2.3.1.41), encoded by gnl_DSMZ_unitig_0_quiver_consensus_1952090_1953304.
- H+ + Malonyl-acyl-carrierprotein- + Acetyl-ACP => CO2 + Acetoacetyl-ACP + ACP in the cytosol. Acyl-[acyl-carrier-protein]:malonyl-[acyl-carrier-protein] C-acyltransferase (decarboxylating) (EC 2.3.1.86), encoded by gnl_DSMZ_unitig_0_quiver_consensus_1211454_1209952 or gnl_DSMZ_unitig_0_quiver_consensus_1603439_1601883 or gnl_DSMZ_unitig_0_quiver_consensus_1950703_1951665 or gnl_DSMZ_unitig_0_quiver_consensus_1952090_1953304 or gnl_DSMZ_unitig_0_quiver_consensus_230616_232151 or gnl_DSMZ_unitig_0_quiver_consensus_2468407_2469864 or gnl_DSMZ_unitig_0_quiver_consensus_3286444_3284924 or gnl_DSMZ_unitig_0_quiver_consensus_3290006_3288423 or gnl_DSMZ_unitig_0_quiver_consensus_516676_518130 or gnl_DSMZ_unitig_0_quiver_consensus_912853_911351.

Genes: gnl_DSMZ_unitig_0_quiver_consensus_1211454_1209952, gnl_DSMZ_unitig_0_quiver_consensus_1603439_1601883, gnl_DSMZ_unitig_0_quiver_consensus_1694749_1694015, gnl_DSMZ_unitig_0_quiver_consensus_230616_232151, gnl_DSMZ_unitig_0_quiver_consensus_2468407_2469864, gnl_DSMZ_unitig_0_quiver_consensus_3286444_3284924, gnl_DSMZ_unitig_0_quiver_consensus_3290006_3288423, gnl_DSMZ_unitig_0_quiver_consensus_516676_518130, gnl_DSMZ_unitig_0_quiver_consensus_912853_911351, gnl_DSMZ_unitig_0_quiver_consensus_511825_511067, gnl_DSMZ_unitig_0_quiver_consensus_1950703_1951665, gnl_DSMZ_unitig_0_quiver_consensus_1952090_1953304